# Biosynthesis of various plant secondary metabolites - Campylobacter jejuni subsp. jejuni M1
KEGG pathway cjm00999
Organism: Campylobacter jejuni subsp. jejuni M1 (Prokaryotes > Bacteria > Campylobacterota > Campylobacter)
The steps and any description are KEGG's general ones. This genome's genes are matched to them by orthology.
Class: Metabolism > Biosynthesis of other secondary metabolites

Reactions:
- L-Methionine => S-Adenosyl-L-methionine. Orthophosphate + Diphosphate + S-Adenosyl-L-methionine <=> ATP + L-Methionine + H2O (R00177, EC 2.5.1.6). Catalysed by S-adenosylmethionine synthetase: metK (CJM1_1073).
- 3-Dehydroshikimate => 3,5-Dehydroshikimate. 3-Dehydroshikimate + NADP+ <=> 3,5-Dehydroshikimate + NADPH + H+ (R12885, EC 1.1.1.25). Catalysed by shikimate dehydrogenase: aroE (CJM1_0383).
